2-methylcitrate cycle II in an organism that the file does not name
Subsystem of halo_metacycmodel_100 (Halo-GEM), a genome-scale metabolic model of an organism that the file does not name. It holds 4 reactions and 5 genes.

- (2R,3S)-2-methylisocitrate <=> cis-2-methylaconitate + H2O in the system. (2R,3S)-2-methylisocitrate hydro-lyase;a2-methylaconitate hydratase (EC 4.2.1.99), encoded by TD01GL001250 or TD01GL001686.
- ATP + CoA + propanoate => AMP + diphosphate + propanoyl-CoA in the system. propionyl-CoA synthetase;propanoate:CoA ligase (AMP-forming);propionate-CoA ligase (EC 6.2.1.17), encoded by TD01GL001777.
- oxaloacetate + propanoyl-CoA + H2O <=> CoA + (2S,3S)-2-methylcitrate + H+ in the system. 2-methylcitrate synthase (EC 2.3.3.5), encoded by TD01GL001249.
- (2R,3S)-2-methylisocitrate <=> pyruvate + succinate in the system. 2-methylisocitrate lyase;2-methylcitrate lyase (EC 4.1.3.30), encoded by TD01GL001248.

Genes: TD01GL001250, TD01GL001686, TD01GL001249, TD01GL001777, TD01GL001248